One subsystem of 160490.10 (emmamglass/Bacterial_Pathogens_GENRE_Database), a genome-scale metabolic model of Streptococcus pyogenes M1 GAS: 4 reactions and 4 genes.
The model file names no subsystems; reactions are grouped by the subsystem or pathway that their identifiers have in BiGG, VMH, KEGG or MetaCyc, so a group may be only a fragment of its pathway.
The model names genes by KEGG entries, such as spy:SPy_1239. These are probably homologs, not this organism's own genes.

1. Cytosol Aminopeptidase, EC 3.4.11.1, 3.4.11.2, 3.4.11.23
   R-S-Cysteinylglycine + H2O ⇌ R-S-Alanine + Glycine  (cytosol)
   Genes: spy:SPy_1239

2. L-cysteinylglycine dipeptidase, EC 3.4.11.1, 3.4.11.2, 3.4.11.23
   Cys-Gly + H2O ⇌ Glycine + L-Cysteine  (cytosol)
   Genes: spy:SPy_1239

3. Glutathione Reductase (Nadph), EC 1.6.4.2, 1.8.1.7
   Oxidized glutathione + NADPH + H+ ⇌ 2 GSH + NADP  (cytosol)
   Genes: spy:SPy_0813

4. GLUTATHIONE PEROXIDASE 6, EC 1.11.1.9
   H2O2 + 2 GSH → 2 H2O + Oxidized glutathione  (cytosol)
   Genes: spy:SPy_0605 or hdn:Hden_1961

Subsystem: Glutathione metabolism